One subsystem of KBase model GCF_000024085.1, a genome-scale metabolic model of Kangiella koreensis DSM 16069: 62 reactions and 20 genes.
The model file names no subsystems; reactions are grouped by the subsystem or pathway that their identifiers have in BiGG, VMH, KEGG or MetaCyc, so a group may be only a fragment of its pathway.

- ATP + 1,2-Diacyl-sn-glycerol ditetradec-7-enoyl <=> ADP + 1,2-ditetradec-7-enoyl-sn-glycerol 3-phosphate in the cytosol. diacylglycerol kinase (n-C14:1) (EC 2.7.1.107), encoded by KKOR_RS10685.
- CTP + 1,2-ditetradec-7-enoyl-sn-glycerol 3-phosphate <=> PPi + H+ + CDP-1,2-ditetradec-7-enoylglycerol in the cytosol. CDP-diacylglycerol synthetase (n-C14:1) (EC 2.7.7.41), encoded by KKOR_RS09570 and KKOR_RS09875.
- Glycerol-3-phosphate + CDP-1,2-ditetradec-7-enoylglycerol <=> CMP + Phosphatidylglycerophosphate ditetradec-7-enoyl in the cytosol. Phosphatidylglycerol synthase (n-C14:1) (EC 2.7.8.5), encoded by KKOR_RS09880 and KKOR_RS04750 and KKOR_RS08435.
- H2O + Phosphatidylglycerophosphate ditetradec-7-enoyl => Phosphate + H+ + Phosphatidylglycerol ditetradec-7-enoyl in the cytosol. phosphatidylglycerol phosphate phosphatase (n-C14:1) (EC 3.1.3.27), encoded by KKOR_RS02400.
- L-Serine + CDP-1,2-ditetradec-7-enoylglycerol => CMP + 2 H+ + phosphatidylserine ditetradec-7-enoyl in the cytosol. Phosphatidylserine syntase (n-C14:1) (EC 2.7.8.8), encoded by KKOR_RS05485.
- 2 H+ + phosphatidylserine ditetradec-7-enoyl <=> CO2 + phosphatidylethanolamine ditetradec-7-enoyl in the cytosol. Phosphatidylserine decarboxylase (n-C14:1) (EC 4.1.1.65), encoded by KKOR_RS02555.
- H2O + Glycerophosphoglycerol => H+ + Glycerol-3-phosphate + Glycerol in the cytosol. Glycerophosphodiester phosphodiesterase (Glycerophosphoglycerol) (EC 3.1.4.46), encoded by KKOR_RS08740 and KKOR_RS11780.
- NADP + Glycerol-3-phosphate <=> NADPH + H+ + Glycerone-phosphate in the cytosol. sn-Glycerol-3-phosphate:NADP+ 2-oxidoreductase (EC 1.1.1.94), encoded by KKOR_RS11520.
- NAD + Glycerol-3-phosphate <=> NADH + H+ + Glycerone-phosphate in the cytosol. sn-Glycerol-3-phosphate:NAD+ 2-oxidoreductase (EC 1.1.1.8, 1.1.1.94), encoded by KKOR_RS11520.
- H+ + Glycerol-3-phosphate + Octadecanoyl-ACP => ACP + 1-octadecanoyl-sn-glycerol 3-phosphate in the cytosol. glycerol-3-phosphate acyltransferase (C18:0) (EC 2.3.1.15), encoded by KKOR_RS00705 or (KKOR_RS10890 and KKOR_RS05965).
- 2 H+ + Octadecanoyl-ACP + 1-octadecanoyl-sn-glycerol 3-phosphate => ACP + 1,2-dioctadecanoyl-sn-glycerol 3-phosphate in the cytosol. 1-octadecanoyl-sn-glycerol 3-phosphate O-acyltransferase (n-C18:0) (EC 2.3.1.51), encoded by KKOR_RS05445 and KKOR_RS09870 and KKOR_RS04800 and KKOR_RS11430.
- CTP + 1,2-dioctadecanoyl-sn-glycerol 3-phosphate <=> PPi + H+ + CDP-1,2-dioctadecanoylglycerol in the cytosol. CDP-diacylglycerol synthetase (n-C18:0) (EC 2.7.7.41), encoded by KKOR_RS09570 and KKOR_RS09875.
- L-Serine + CDP-1,2-dioctadecanoylglycerol => CMP + 2 H+ + phosphatidylserine dioctadecanoyl in the cytosol. Phosphatidylserine syntase (n-C18:0) (EC 2.7.8.8), encoded by KKOR_RS05485.
- 2 H+ + phosphatidylserine dioctadecanoyl <=> CO2 + phosphatidylethanolamine dioctadecanoyl in the cytosol. Phosphatidylserine decarboxylase (n-C18:0) (EC 4.1.1.65), encoded by KKOR_RS02555.
- Glycerol-3-phosphate + CDP-1,2-dioctadecanoylglycerol <=> CMP + Phosphatidylglycerophosphate dioctadecanoyl in the cytosol. Phosphatidylglycerol synthase (n-C18:0) (EC 2.7.8.5), encoded by KKOR_RS09880 and KKOR_RS04750 and KKOR_RS08435.
- H2O + Phosphatidylglycerophosphate dioctadecanoyl => Phosphate + H+ + Phosphatidylglycerol dioctadecanoyl in the cytosol. phosphatidylglycerol phosphate phosphatase (n-C18:0) (EC 3.1.3.27), encoded by KKOR_RS02400.
- ATP + 1,2-Diacyl-sn-glycerol dioctadecanoyl <=> ADP + 1,2-dioctadecanoyl-sn-glycerol 3-phosphate in the cytosol. diacylglycerol kinase (n-C18:0) (EC 2.7.1.107), encoded by KKOR_RS10685.
- Glycerol-3-phosphate + CDP-1,2-dihexadecanoylglycerol <=> CMP + Phosphatidylglycerophosphate dihexadecanoyl in the cytosol. Phosphatidylglycerol synthase (n-C16:0) (EC 2.7.8.5), encoded by KKOR_RS09880 and KKOR_RS04750 and KKOR_RS08435.
- H2O + Phosphatidylglycerophosphate dihexadecanoyl => Phosphate + H+ + Phosphatidylglycerol dihexadecanoyl in the cytosol. phosphatidylglycerol phosphate phosphatase (n-C16:0) (EC 3.1.3.27), encoded by KKOR_RS02400.
- Glycerol-3-phosphate + CDP-1,2-dioctadec-11-enoylglycerol <=> CMP + Phosphatidylglycerophosphate dioctadec-11-enoyl in the cytosol. Phosphatidylglycerol synthase (n-C18:1) (EC 2.7.8.5), encoded by KKOR_RS09880 and KKOR_RS04750 and KKOR_RS08435.
- H2O + Phosphatidylglycerophosphate dioctadec-11-enoyl => Phosphate + H+ + Phosphatidylglycerol dioctadec-11-enoyl in the cytosol. phosphatidylglycerol phosphate phosphatase (n-C18:1) (EC 3.1.3.27), encoded by KKOR_RS02400.
- Glycerol-3-phosphate + Dodecanoyl-ACP => ACP + 1-dodecanoyl-sn-glycerol 3-phosphate in the cytosol. glycerol-3-phosphate acyltransferase (C12:0) (EC 2.3.1.15), encoded by KKOR_RS00705 or (KKOR_RS10890 and KKOR_RS05965).
- H+ + Dodecanoyl-ACP + 1-dodecanoyl-sn-glycerol 3-phosphate => ACP + 1,2-didodecanoyl-sn-glycerol 3-phosphate in the cytosol. 1-tetradecanoyl-sn-glycerol 3-phosphate O-acyltransferase (n-C12:0) (EC 2.3.1.51), encoded by KKOR_RS05445 and KKOR_RS11430 and KKOR_RS04800 and KKOR_RS09870.
- CTP + 1,2-didodecanoyl-sn-glycerol 3-phosphate <=> PPi + H+ + CDP-1,2-didodecanoylglycerol in the cytosol. CDP-diacylglycerol synthetase (n-C12:0) (EC 2.7.7.41), encoded by KKOR_RS09570 and KKOR_RS09875.
- L-Serine + CDP-1,2-didodecanoylglycerol => CMP + 2 H+ + phosphatidylserine didodecanoyl in the cytosol. Phosphatidylserine syntase (n-C12:0) (EC 2.7.8.8), encoded by KKOR_RS05485.
- 2 H+ + phosphatidylserine didodecanoyl <=> CO2 + phosphatidylethanolamine didodecanoyl in the cytosol. Phosphatidylserine decarboxylase (n-C12:0) (EC 4.1.1.65), encoded by KKOR_RS02555.
- Glycerol-3-phosphate + CDP-1,2-didodecanoylglycerol <=> CMP + Phosphatidylglycerophosphate didodecanoyl in the cytosol. Phosphatidylglycerol synthase (n-C12:0) (EC 2.7.8.5), encoded by KKOR_RS09880 and KKOR_RS04750 and KKOR_RS08435.
- H2O + Phosphatidylglycerophosphate didodecanoyl => Phosphate + H+ + Phosphatidylglycerol didodecanoyl in the cytosol. phosphatidylglycerol phosphate phosphatase (n-C14:0) (EC 3.1.3.27), encoded by KKOR_RS02400.
- ATP + 1,2-Diacyl-sn-glycerol didodecanoyl <=> ADP + 1,2-didodecanoyl-sn-glycerol 3-phosphate in the cytosol. diacylglycerol kinase (n-C12:0) (EC 2.7.1.107), encoded by KKOR_RS10685.
- Glycerol-3-phosphate + Myristoyl-ACP => ACP + 1-tetradecanoyl-sn-glycerol 3-phosphate in the cytosol. glycerol-3-phosphate acyltransferase (C14:0) (EC 2.3.1.15), encoded by KKOR_RS00705 or (KKOR_RS10890 and KKOR_RS05965).
- H+ + Myristoyl-ACP + 1-tetradecanoyl-sn-glycerol 3-phosphate => ACP + 1,2-ditetradecanoyl-sn-glycerol 3-phosphate in the cytosol. 1-tetradecanoyl-sn-glycerol 3-phosphate O-acyltransferase (n-C14:0) (EC 2.3.1.51), encoded by KKOR_RS05445 and KKOR_RS09870 and KKOR_RS04800 and KKOR_RS11430.
- CTP + 1,2-ditetradecanoyl-sn-glycerol 3-phosphate <=> PPi + H+ + CDP-1,2-ditetradecanoylglycerol in the cytosol. CDP-diacylglycerol synthetase (n-C14:0) (EC 2.7.7.41), encoded by KKOR_RS09570 and KKOR_RS09875.
- L-Serine + CDP-1,2-ditetradecanoylglycerol => CMP + 2 H+ + phosphatidylserine ditetradecanoyl in the cytosol. Phosphatidylserine syntase (n-C14:0) (EC 2.7.8.8), encoded by KKOR_RS05485.
- 2 H+ + phosphatidylserine ditetradecanoyl <=> CO2 + phosphatidylethanolamine ditetradecanoyl in the cytosol. Phosphatidylserine decarboxylase (n-C14:0) (EC 4.1.1.65), encoded by KKOR_RS02555.
- Glycerol-3-phosphate + CDP-1,2-ditetradecanoylglycerol <=> CMP + Phosphatidylglycerophosphate ditetradecanoyl in the cytosol. Phosphatidylglycerol synthase (n-C14:0) (EC 2.7.8.5), encoded by KKOR_RS09880 and KKOR_RS04750 and KKOR_RS08435.
- H2O + Phosphatidylglycerophosphate ditetradecanoyl => Phosphate + H+ + Phosphatidylglycerol ditetradecanoyl in the cytosol. phosphatidylglycerol phosphate phosphatase (n-C14:0) (EC 3.1.3.27), encoded by KKOR_RS02400.
- ATP + 1,2-Diacyl-sn-glycerol ditetradecanoyl <=> ADP + 1,2-ditetradecanoyl-sn-glycerol 3-phosphate in the cytosol. diacylglycerol kinase (n-C14:0) (EC 2.7.1.107), encoded by KKOR_RS10685.
- 2 H+ + Glycerol-3-phosphate + Octadecenoyl-ACP => ACP + 1-octadec-11-enoyl-sn-glycerol 3-phosphate in the cytosol. glycerol-3-phosphate acyltransferase (C18:1) (EC 2.3.1.15), encoded by KKOR_RS00705 or (KKOR_RS10890 and KKOR_RS05965).
- H+ + Octadecenoyl-ACP + 1-octadec-11-enoyl-sn-glycerol 3-phosphate => ACP + 1,2-dioctadec-11-enoyl-sn-glycerol 3-phosphate in the cytosol. 1-octadec-7-enoyl-sn-glycerol 3-phosphate O-acyltransferase (n-C18:1) (EC 2.3.1.51), encoded by KKOR_RS05445 and KKOR_RS09870 and KKOR_RS04800 and KKOR_RS11430.
- ATP + 1,2-Diacyl-sn-glycerol dioctadec-11-enoyl <=> ADP + 1,2-dioctadec-11-enoyl-sn-glycerol 3-phosphate in the cytosol. diacylglycerol kinase (n-C18:1) (EC 2.7.1.107), encoded by KKOR_RS10685.
- CTP + 1,2-dioctadec-11-enoyl-sn-glycerol 3-phosphate <=> PPi + H+ + CDP-1,2-dioctadec-11-enoylglycerol in the cytosol. CDP-diacylglycerol synthetase (n-C18:1) (EC 2.7.7.41), encoded by KKOR_RS09570 and KKOR_RS09875.
- L-Serine + CDP-1,2-dioctadec-11-enoylglycerol => CMP + 2 H+ + phosphatidylserine dioctadec-11-enoyl in the cytosol. Phosphatidylserine syntase (n-C18:1) (EC 2.7.8.8), encoded by KKOR_RS05485.
- 2 H+ + phosphatidylserine dioctadec-11-enoyl <=> CO2 + phosphatidylethanolamine dioctadec-11-enoyl in the cytosol. Phosphatidylserine decarboxylase (n-C18:1) (EC 4.1.1.65), encoded by KKOR_RS02555.
- CTP + Glycerol-3-phosphate <=> PPi + CDPglycerol in the cytosol. CTP:sn-glycerol-3-phosphate cytidylyltransferase (EC 2.7.7.39), encoded by KKOR_RS12805.
- 2 H+ + Glycerol-3-phosphate + Tetradecenoyl-ACP => ACP + 1-tetradec-7-enoyl-sn-glycerol 3-phosphate in the cytosol. glycerol-3-phosphate acyltransferase (C14:1) (EC 2.3.1.15), encoded by KKOR_RS00705 or (KKOR_RS10890 and KKOR_RS05965).
- H+ + Tetradecenoyl-ACP + 1-tetradec-7-enoyl-sn-glycerol 3-phosphate => ACP + 1,2-ditetradec-7-enoyl-sn-glycerol 3-phosphate in the cytosol. 1-tetradec-7-enoyl-sn-glycerol 3-phosphate O-acyltransferase (n-C14:1) (EC 2.3.1.51), encoded by KKOR_RS05445 and KKOR_RS11430 and KKOR_RS04800 and KKOR_RS09870.
- 2 H+ + Glycerol-3-phosphate + Hexadecenoyl-ACP => ACP + 1-hexadec-9-enoyl-sn-glycerol 3-phosphate in the cytosol. glycerol-3-phosphate acyltransferase (C16:1) (EC 2.3.1.15), encoded by KKOR_RS00705 or (KKOR_RS10890 and KKOR_RS05965).
- H+ + Hexadecenoyl-ACP + 1-hexadec-9-enoyl-sn-glycerol 3-phosphate => ACP + 1,2-dihexadec-9-enoyl-sn-glycerol 3-phosphate in the cytosol. 1-hexadec-7-enoyl-sn-glycerol 3-phosphate O-acyltransferase (n-C16:1) (EC 2.3.1.51), encoded by KKOR_RS05445 and KKOR_RS09870 and KKOR_RS04800 and KKOR_RS11430.
- CTP + 1,2-dihexadec-9-enoyl-sn-glycerol 3-phosphate <=> PPi + H+ + CDP-1,2-dihexadec-9-enoylglycerol in the cytosol. CDP-diacylglycerol synthetase (n-C16:1) (EC 2.7.7.41), encoded by KKOR_RS09570 and KKOR_RS09875.
- L-Serine + CDP-1,2-dihexadec-9-enoylglycerol => CMP + 2 H+ + phosphatidylserine dihexadec-9-enoyl in the cytosol. Phosphatidylserine syntase (n-C16:1) (EC 2.7.8.8), encoded by KKOR_RS05485.
- 2 H+ + phosphatidylserine dihexadec-9-enoyl <=> CO2 + phosphatidylethanolamine dihexadec-9enoyl in the cytosol. Phosphatidylserine decarboxylase (n-C16:1) (EC 4.1.1.65), encoded by KKOR_RS02555.
- Glycerol-3-phosphate + CDP-1,2-dihexadec-9-enoylglycerol <=> CMP + Phosphatidylglycerophosphate dihexadec-9-enoyl in the cytosol. Phosphatidylglycerol synthase (n-C16:1) (EC 2.7.8.5), encoded by KKOR_RS09880 and KKOR_RS04750 and KKOR_RS08435.
- H2O + Phosphatidylglycerophosphate dihexadec-9-enoyl => Phosphate + H+ + Phosphatidylglycerol dihexadec-9-enoyl in the cytosol. phosphatidylglycerol phosphate phosphatase (n-C16:1) (EC 3.1.3.27), encoded by KKOR_RS02400.
- ATP + 1,2-Diacyl-sn-glycerol dihexadec-9-enoyl <=> ADP + 1,2-dihexadec-9-enoyl-sn-glycerol 3-phosphate in the cytosol. diacylglycerol kinase (n-C16:1) (EC 2.7.1.107), encoded by KKOR_RS10685.
- 2 H+ + Glycerol-3-phosphate + Palmitoyl-ACP => ACP + 1-hexadecanoyl-sn-glycerol 3-phosphate in the cytosol. glycerol-3-phosphate acyltransferase (C16:0) (EC 2.3.1.15), encoded by KKOR_RS00705 or (KKOR_RS10890 and KKOR_RS05965).
- H+ + Palmitoyl-ACP + 1-hexadecanoyl-sn-glycerol 3-phosphate => ACP + 1,2-dihexadecanoyl-sn-glycerol 3-phosphate in the cytosol. 1-hexadecanoyl-sn-glycerol 3-phosphate O-acyltransferase (n-C16:0) (EC 2.3.1.51), encoded by KKOR_RS05445 and KKOR_RS11430 and KKOR_RS04800 and KKOR_RS09870.
- ATP + 1,2-Diacyl-sn-glycerol dihexadecanoyl <=> ADP + 1,2-dihexadecanoyl-sn-glycerol 3-phosphate in the cytosol. diacylglycerol kinase (n-C16:0) (EC 2.7.1.107), encoded by KKOR_RS10685.
- CTP + 1,2-dihexadecanoyl-sn-glycerol 3-phosphate <=> PPi + H+ + CDP-1,2-dihexadecanoylglycerol in the cytosol. CDP-diacylglycerol synthetase (n-C16:0) (EC 2.7.7.41), encoded by KKOR_RS09570 and KKOR_RS09875.
- L-Serine + CDP-1,2-dihexadecanoylglycerol => CMP + 2 H+ + phosphatidylserine dihexadecanoyl in the cytosol. Phosphatidylserine syntase (n-C16:0) (EC 2.7.8.8), encoded by KKOR_RS05485.
- 2 H+ + phosphatidylserine dihexadecanoyl <=> CO2 + phosphatidylethanolamine dihexadecanoyl in the cytosol. Phosphatidylserine decarboxylase (n-C16:0) (EC 4.1.1.65), encoded by KKOR_RS02555.
- H2O + Glycerophosphocholine => H+ + Glycerol-3-phosphate + Choline in the cytosol. sn-Glycero-3-phosphocholine glycerophosphohydrolase (EC 3.1.4.2, 3.1.4.46), encoded by KKOR_RS08740 and KKOR_RS11780.
- H2O + Glycerophosphoethanolamine => H+ + Glycerol-3-phosphate + Aminoethanol in the cytosol. sn-Glycero-3-phosphoethanolamine glycerophosphohydrolase (EC 3.1.4.2, 3.1.4.46), encoded by KKOR_RS11780 and KKOR_RS08740.

Genes: KKOR_RS05445, KKOR_RS09870, KKOR_RS04800, KKOR_RS11430, KKOR_RS10685, KKOR_RS09570, KKOR_RS09875, KKOR_RS05485, KKOR_RS08740, KKOR_RS11780, KKOR_RS02555, KKOR_RS02400, KKOR_RS11520, KKOR_RS00705, KKOR_RS10890, KKOR_RS05965, KKOR_RS09880, KKOR_RS04750, KKOR_RS08435, KKOR_RS12805

Subsystem: Glycerophospholipid metabolism